Ubiquinone and other terpenoid-quinone biosynthesis - Halomonas sp. MS1
KEGG pathway hams00130
Organism: Halomonas sp. MS1 (Prokaryotes > Bacteria > other Gammaproteobacteria > Halomonas)
Genes are placed on KEGG's reference pathway by orthology. The organism may not use every step.
Only part of this genome's gene assignments is listed here.
Class: Metabolism > Metabolism of cofactors and vitamins

Ubiquinone (UQ), also called coenzyme Q, and plastoquinone (PQ) are electron carriers in oxidative phosphorylation and photosynthesis, respectively. The quinoid nucleus of ubiquinone is derived from the shikimate pathway; 4-hydroxybenzoate is directly formed from chorismate in bacteria, while it can be formed from either chorismate or tyrosine in yeast. The following biosynthesis of terpenoid moiety involves reactions of prenylation, decarboxylation, and three hydroxylations alternating with three methylations. The order of these reactions are somewhat different between bacteria and yeast. Phylloquinone (vitamin K1), menaquinone (vitamin K2), and tocopherol (vitamin E) are fat-soluble vitamins. Phylloquinone is a compound present in all photosynthetic plants serving as a cofactor for photosystem I-mediated electron transport. Menaquinone is an obligatory component of the electron-transfer pathway in bacteria.

Ubiquinone biosynthesis, prokaryotes, chorismate (+ polyprenyl-PP) => ubiquinol (module M00117, complete in this genome)
Step 1: Chorismate <=> 4-Hydroxybenzoate. Reaction R01302.
Step 2: 4-Hydroxybenzoate + all-trans-Polyprenyl diphosphate => 4-Hydroxy-3-polyprenylbenzoate. all-trans-Polyprenyl diphosphate + 4-Hydroxybenzoate <=> 4-Hydroxy-3-polyprenylbenzoate + Diphosphate (R05000, EC 2.5.1.39). Catalysed by 4-hydroxybenzoate polyprenyltransferase: ubiA (NF683_06705).
Step 3: 4-Hydroxy-3-polyprenylbenzoate => 2-Polyprenylphenol. 2-Polyprenylphenol + CO2 <=> 4-Hydroxy-3-polyprenylbenzoate (R04985, EC 4.1.1.98). Catalysed by 4-hydroxy-3-polyprenylbenzoate decarboxylase: ubiD (NF683_10005).
Step 4: 2-Polyprenylphenol => 2-Polyprenyl-6-hydroxyphenol. Reaction R08768.
Step 5: 2-Polyprenyl-6-hydroxyphenol => 2-Polyprenyl-6-methoxyphenol. 2-Polyprenyl-6-hydroxyphenol + S-Adenosyl-L-methionine <=> 2-Polyprenyl-6-methoxyphenol + S-Adenosyl-L-homocysteine (R08769, EC 2.1.1.222). Catalysed by 2-polyprenyl-6-hydroxyphenyl methylase / 3-demethylubiquinone-9 3-methyltransferase: ubiG (NF683_17125).
Step 6: 2-Polyprenyl-6-methoxyphenol => 2-Methoxy-6-all-trans-polyprenyl-1,4-benzoquinol. 2-Polyprenyl-6-methoxyphenol + Oxygen <=> 2-Methoxy-6-all-trans-polyprenyl-1,4-benzoquinol + H2O (R12658, EC 1.14.13.-). Catalysed by 2-octaprenyl-6-methoxyphenol hydroxylase: ubiH (NF683_07290).
Step 7: 2-Methoxy-6-all-trans-polyprenyl-1,4-benzoquinol => 5-Methoxy-2-methyl-3-(all-trans-polyprenyl)benzene-1,4-diol. S-Adenosyl-L-methionine + 2-Methoxy-6-all-trans-polyprenyl-1,4-benzoquinol <=> S-Adenosyl-L-homocysteine + 5-Methoxy-2-methyl-3-(all-trans-polyprenyl)benzene-1,4-diol (R09737, EC 2.1.1.201). Catalysed by demethylmenaquinone methyltransferase / 2-methoxy-6-polyprenyl-1,4-benzoquinol methylase: ubiE (NF683_03055).
Step 8: 5-Methoxy-2-methyl-3-(all-trans-polyprenyl)benzene-1,4-diol => 3-Demethylubiquinol. Reaction R12067.
Step 9: 3-Demethylubiquinol => Ubiquinol. S-Adenosyl-L-methionine + 3-Demethylubiquinol <=> S-Adenosyl-L-homocysteine + Ubiquinol (R12657, EC 2.1.1.64). Catalysed by 2-polyprenyl-6-hydroxyphenyl methylase / 3-demethylubiquinone-9 3-methyltransferase: ubiG.

Further reactions
1,4-Dihydroxy-2-naphthoate + all-trans-Polyprenyl diphosphate => Demethylmenaquinol. all-trans-Polyprenyl diphosphate + 1,4-Dihydroxy-2-naphthoate <=> Demethylmenaquinol + Diphosphate + CO2 (R10757, EC 2.5.1.74). Catalysed by 1,4-dihydroxy-2-naphthoate polyprenyltransferase: menA (NF683_18220).
Demethylmenaquinol => Menaquinol. Demethylmenaquinol + S-Adenosyl-L-methionine <=> Menaquinol + S-Adenosyl-L-homocysteine (R09736, EC 2.1.1.163). Catalysed by demethylmenaquinone methyltransferase / 2-methoxy-6-polyprenyl-1,4-benzoquinol methylase: ubiE.
3-(4-Hydroxyphenyl)pyruvate => Homogentisate. 3-(4-Hydroxyphenyl)pyruvate + Oxygen <=> Homogentisate + CO2 (R02521, EC 1.13.11.27). Catalysed by 4-hydroxyphenylpyruvate dioxygenase: hppD (NF683_05370).
2-Polyprenyl-6-methoxyphenol + Oxygen <=> 2-Polyprenyl-6-methoxy-1,4-benzoquinone + H2O (R08773, EC 1.14.13.-). Catalysed by 2-octaprenyl-6-methoxyphenol hydroxylase: ubiH.
2-Polyprenyl-6-methoxy-1,4-benzoquinone + S-Adenosyl-L-methionine <=> 2-Polyprenyl-3-methyl-6-methoxy-1,4-benzoquinone + S-Adenosyl-L-homocysteine (R08774). Catalysed by demethylmenaquinone methyltransferase / 2-methoxy-6-polyprenyl-1,4-benzoquinol methylase: ubiE.

Modules complete in this genome
Ubiquinone biosynthesis, prokaryotes, chorismate (+ polyprenyl-PP) => ubiquinol (M00117)
